One subsystem of 211880.31 (emmamglass/PATHGENN), a genome-scale metabolic model of Leptospira interrogans serovar Canicola: 18 reactions and 21 genes.
The model file names no subsystems; reactions are grouped by the subsystem or pathway that their identifiers have in BiGG, VMH, KEGG or MetaCyc, so a group may be only a fragment of its pathway.
The model names genes by KEGG entries, such as bsto:C0V70_02780. These are probably homologs, not this organism's own genes.

1. CTP:1,2-diacyl-sn-glycerol 3-phosphotransferase, EC 2.7.1.174
   1,2-Diacyl-sn-glycerol + CTP <-> 1,2-diacyl-sn-glycerol 3-phosphate + H+ + CDP  (cytosol)
   Genes: bsto:C0V70_02780

2. Phosphatidylethanolamine phosphatidohydrolase, EC 3.1.4.4
   H2O + Phosphatidylethanolamine <-> H+ + Aminoethanol + 1,2-diacyl-sn-glycerol 3-phosphate  (cytosol)
   Genes: fsi:Flexsi_0525 or weo:ASM33_05685

3. Phosphatidylcholine phosphatidohydrolase, EC 3.1.4.4
   Lecithin + H2O <-> H+ + Choline + 1,2-diacyl-sn-glycerol 3-phosphate  (cytosol)
   Genes: fsi:Flexsi_0525 or weo:ASM33_05685

4. CTP:phosphatidate cytidyltransferase, EC 2.7.7.41
   CTP + 1,2-diacyl-sn-glycerol 3-phosphate <-> PPi + CDP-diacylglycerol  (cytosol)
   Genes: lil:LA_3293

5. Cdp-Diacylglycerol:Phosphatidylglycerol 3-Phosphatidyltransferase, EC 2.7.8.-
   CDP-diacylglycerol + Phosphatidylglycerol <-> Cardiolipin + CMP + H+  (cytosol)
   Genes: lil:LA_1139

6. CDPdiacylglycerol:sn-glycerol-3-phosphate 3-phosphatidyltransferase, EC 2.7.8.5
   Glycerol-3-phosphate + CDP-diacylglycerol <-> CMP + H+ + Phosphatidylglycerophosphate  (cytosol)
   Genes: lil:LA_2001

7. Phosphatidylglycerophosphate phosphohydrolase, EC 3.1.3.27
   Phosphatidylglycerophosphate + H2O <-> Phosphatidylglycerol + Phosphate  (cytosol)
   Genes: mxa:MXAN_0034

8. Phsophatidyl-L-serine carboxy-lyase, EC 4.1.1.65
   ps_BS + H+ <-> Phosphatidylethanolamine + CO2  (cytosol)
   Genes: tth:TT_C0815 or lil:LA_2616

9. L-2-Lysophosphatidylethanolamine aldehydohydrolase, EC 3.1.1.5
   L-1-Lysophosphatidylethanolamine + H2O <-> Carboxylic acid + H+ + Glycerophosphoethanolamine  (cytosol)
   Genes: dal:Dalk_2094

10. 1-Acyl-sn-glycero-3-phosphoethanolamine aldehydohydrolase, EC 3.1.1.5
   L-2-Lysophosphatidylethanolamine + H2O <-> Carboxylic acid + H+ + Glycerophosphoethanolamine  (cytosol)
   Genes: dal:Dalk_2094

11. 2-Lysophosphatidylcholine Acylhydrolase, EC 3.1.1.5
   2-Lysolecithin + H2O <-> Carboxylic acid + H+ + Glycerophosphocholine  (cytosol)
   Genes: dal:Dalk_2094

12. Sn-Glycero-3-Phosphocholine Glycerophosphohydrolase, EC 3.1.4.2, 3.1.4.46
   Glycerophosphocholine + H2O -> Choline + H+ + Glycerol-3-phosphate  (cytosol)
   Genes: tmr:Tmar_1404 or lic:LIC_10293 or lis:LIL_13279

13. RXN-6841, EC 1.1.5.3, 1.1.99.5
   FAD + Glycerol-3-phosphate <-> Glycerone-phosphate + FADH2  (cytosol)
   Genes: lil:LA_2236 or lis:LIL_11795 or ncv:NCAV_0985

14. 1.1.1.8-RXN, EC 1.1.1.94
   NAD + Glycerol-3-phosphate <-> NADH + H+ + Glycerone-phosphate  (cytosol)
   Genes: csep:CP523_01015 or lil:LA_3939 or sagr:SAIL_4900 or thig:FE785_09965

15. Glycerol-3-Phosphate Dehydrogenase (Nad(P)+)-(Nadp), EC 1.1.1.94
   NADP + Glycerol-3-phosphate <-> NADPH + H+ + Glycerone-phosphate  (cytosol)
   Genes: csep:CP523_01015 or lil:LA_3939 or sagr:SAIL_4900 or thig:FE785_09965

16. CTP:sn-glycerol-3-phosphate cytidylyltransferase, EC 2.7.7.39
   CTP + Glycerol-3-phosphate <-> CDPglycerol + PPi  (cytosol)
   Genes: lil:LA_2410

17. 2-Acyl-sn-glycero-3-phosphocholine acylhydrolase, EC 3.1.1.5
   3-Lysolecithin + H2O <-> H+ + Glycerophosphocholine + Fatty acid  (cytosol)
   Genes: dal:Dalk_2094

18. Glycerophosphodiester phosphodiesterase (Glycerophosphoethanolamine), EC 3.1.4.2, 3.1.4.46
   Glycerophosphoethanolamine + H2O -> Aminoethanol + H+ + Glycerol-3-phosphate  (cytosol)
   Genes: tmr:Tmar_1404 or lic:LIC_10293 or lis:LIL_13279

Genes: bsto:C0V70_02780, lil:LA_2236, lis:LIL_11795, ncv:NCAV_0985, tth:TT_C0815, lil:LA_2616, tmr:Tmar_1404, lic:LIC_10293, lis:LIL_13279, csep:CP523_01015, lil:LA_3939, sagr:SAIL_4900, thig:FE785_09965, mxa:MXAN_0034, lil:LA_2410, dal:Dalk_2094, lil:LA_1139, fsi:Flexsi_0525, weo:ASM33_05685, lil:LA_2001, lil:LA_3293

Subsystem: Glycerophospholipid metabolism